One subsystem of AGORA2 Klebsiella pneumoniae UHKPC48, a genome-scale metabolic model of Klebsiella pneumoniae UHKPC48, version 2.01: 37 reactions and 53 genes.
Reactions are grouped by the subsystem they have in other AGORA2 strains.

1. acyl-CoA dehydrogenase (Isobutiryl-CoA), EC 1.3.8.1
   2 isobutyryl-CoA(4-) + O2 -> 2 2-Methylprop-2-enoyl-CoA + 2 H2O  (cytoplasm)
   Genes: HK51_RS09135 or HK51_RS04325

2. L-2-aminohexanedioate:L-cysteine:L-valine ligase (AMP-forming, valine-inverting)
   L-2-aminoadipate(1-) + 3 ATP + L-cysteine + H2O + L-valine <-> 3 AMP + delta(L-2-Aminoadipyl)-L-cysteinyl-D-valine + 3 H+ + 3 Diphosphate  (cytoplasm)
   Genes: WP_002916600.1

3. (2S)-alpha-Leucine 2,3-aminomutase
   L-leucine <-> (3R)-beta-Leucine  (cytoplasm)
   Genes: HK51_RS06225 or WP_002893882.1

4. dihydroxy-acid dehydratase (2,3-dihydroxy-3-methylbutanoate), EC 4.2.1.9
   (R)-2,3-Dihydroxy-3-methylbutanoate -> 3-methyl-2-oxobutanoate + H2O  (cytoplasm)
   Genes: 1284801.3.2609.peg

5. 3-methyl-2-oxobutanoate synthase, EC 2.3.3.13, 4.1.3.12
   3-Carboxy-3-hydroxy-4-methylpentanoate + CoA + H+ <-> 3-methyl-2-oxobutanoate + Acetyl-CoA + H2O  (cytoplasm)
   Genes: 1284801.3.1352.peg or 1284801.3.1648.peg

6. Valine Transaminase, EC 2.6.1.42, 2.6.1.6
   2-Oxoglutarate + L-valine <-> 3-methyl-2-oxobutanoate + L-glutamate  (cytoplasm)
   Genes: 1284801.3.2610_18.peg

7. Valine-pyruvate aminotransferase, reversible, EC 2.6.1.66
   Pyruvate + L-valine <-> 3-methyl-2-oxobutanoate + L-alanine  (cytoplasm)
   Genes: 1284801.3.3347.peg

8. Isoleucine Transaminase, EC 2.6.1.42
   2-Oxoglutarate + L-isoleucine <-> 3-methyl-2-oxopentanoate + L-glutamate  (cytoplasm)
   Genes: 1284801.3.2610_18.peg

9. 2-oxoisovalerate dehydrogenase (acylating; 3-methyl-2-oxopentanoate), EC 1.2.1.25
   3-methyl-2-oxopentanoate + CoA + NAD+ -> 2-methylbutanoyl-CoA(4-) + CO2 + NADH  (cytoplasm)

10. (S)-2-methylbutanoyl-CoA:oxygen 2,3-oxidoreductase, EC 1.3.8.1
   2 2-methylbutanoyl-CoA(4-) + O2 -> 2 2-methylcrotonoyl-CoA(4-) + 2 H2O  (cytoplasm)
   Genes: HK51_RS09135 or HK51_RS04325

11. Leucine Transaminase, EC 2.6.1.42, 2.6.1.6, 2.6.1.67
   2-Oxoglutarate + L-leucine <-> 4-methyl-2-oxopentanoate + L-glutamate  (cytoplasm)
   Genes: 1284801.3.2610_18.peg

12. 2-oxoisovalerate dehydrogenase (acylating; 4-methyl-2-oxopentaoate), EC 1.2.1.25
   4-methyl-2-oxopentanoate + CoA + NAD+ <-> CO2 + Isovaleryl-CoA + NADH  (cytoplasm)

13. 3-Methylbutanoyl-CoA:(acceptor) 2,3-oxidoreductase, EC 1.3.8.4
   FAD + Isovaleryl-CoA <-> 3-methylbut-2-enoyl-CoA(4-) + FADH2  (cytoplasm)
   Genes: WP_004152018.1 or HK51_RS05415 or HK51_RS05405 or WP_004151338.1

14. 3 hydroxyisobutyrate dehydrogenase, EC 1.1.1.31
   3-hydroxy-2-methylpropanoate + NAD+ -> 2-methyl-3-oxopropanoate + H+ + NADH  (cytoplasm)
   Genes: WP_002903955.1 or HK51_RS05920 or WP_071526697.1 or HK51_RS09615 or HK51_RS15325 or WP_002903955.1

15. methylmalonate-semialdehyde dehydrogenase, EC 1.2.1.27
   2-methyl-3-oxopropanoate + CoA + NAD+ -> CO2 + NADH + Propanoyl-CoA  (cytoplasm)
   Genes: HK51_RS18090

16. (2R,3S)-3-methylmalate:NAD+ oxidoreductase
   D-erythro-3-Methylmalate + NAD+ -> 2-Oxobutanoate + CO2 + NADH  (cytoplasm)
   Genes: 1284801.3.1353.peg

17. (S)-2-Aceto-2-hydroxybutanoate pyruvate-lyase (carboxylating), EC 2.2.1.6
   2-Oxobutanoate + Hydroxy ethyl Thiamin diphosphate <-> (S)-2-Aceto-2-hydroxybutanoate + Thiamine diphosphate  (cytoplasm)
   Genes: 1284801.3.1348_7.peg or 1284801.3.1349_6.peg or 1284801.3.218_6.peg or 1284801.3.219_7.peg or 1284801.3.2611_7.peg or 1284801.3.2612_6.peg

18. (S)-2-Aceto-2-hydroxybutanoate isomerase, EC 1.1.1.86, 5.4.99.3
   (S)-2-Aceto-2-hydroxybutanoate <-> (R)-3-Hydroxy-3-methyl-2-oxopentanoate  (cytoplasm)
   Genes: WP_002883178.1 or HK51_RS14270 or HK51_RS14270 or WP_002883178.1

19. (R)-2,3-Dihydroxy-3-methylpentanoate:NADP+ oxidoreductase, EC 1.1.1.86
   (R)-2,3-Dihydroxy-3-methylpentanoate + NADP+ <-> (R)-3-Hydroxy-3-methyl-2-oxopentanoate + H+ + NADPH  (cytoplasm)
   Genes: WP_002883178.1 or HK51_RS14270 or WP_002883178.1 or HK51_RS14270

20. ketol-acid reductoisomerase (2-Acetolactate), EC 1.1.1.86
   (S)-2-Aceto-2-hydroxybutanoate + H+ + NADPH <-> (R)-2,3-Dihydroxy-3-methylpentanoate + NADP+  (cytoplasm)
   Genes: 1284801.3.2606.peg

21. Dihydroxy-acid dehydratase (2,3-dihydroxy-3-methylpentanoate), EC 4.2.1.9
   (R)-2,3-Dihydroxy-3-methylpentanoate -> 3-methyl-2-oxopentanoate + H2O  (cytoplasm)
   Genes: 1284801.3.2609.peg

22. pyruvatethiamin diphosphate acetaldehydetransferase, EC 2.2.1.6
   H+ + Pyruvate + Thiamine diphosphate -> CO2 + Hydroxy ethyl Thiamin diphosphate  (cytoplasm)
   Genes: HK51_RS05825 or ((HK51_RS14240 or HK51_RS25810 or HK51_RS20305) and (WP_002888536.1 or HK51_RS25805 or HK51_RS20310 or HK51_RS14245)) or HK51_RS09640 or HK51_RS20495 or WP_002915043.1 or WP_004151180.1 or HK51_RS05825

23. 2-Acetolactate pyruvate-lyase (carboxylating), EC 2.2.1.6
   (S)-2-Acetolactate + Thiamine diphosphate <-> Hydroxy ethyl Thiamin diphosphate + Pyruvate  (cytoplasm)
   Genes: 1284801.3.1348_7.peg or 1284801.3.1349_6.peg or 1284801.3.218_6.peg or 1284801.3.219_7.peg or 1284801.3.2611_7.peg or 1284801.3.2612_6.peg

24. acetolactate synthase, EC 2.2.1.6
   H+ + 2 Pyruvate -> (S)-2-Acetolactate + CO2  (cytoplasm)
   Genes: WP_004151180.1 or WP_002915043.1

25. (S)-2-Acetolactate isomerase, EC 5.4.99.3, 1.1.1.86
   (S)-2-Acetolactate <-> 2-Oxo-3-hydroxyisovalerate  (cytoplasm)
   Genes: 1284801.3.2606.peg

26. ketol-acid reductoisomerase (2,3-dihydroxy-3-methylbutanoate), EC 1.1.1.86
   (R)-2,3-Dihydroxy-3-methylbutanoate + NADP+ <-> 2-Oxo-3-hydroxyisovalerate + H+ + NADPH  (cytoplasm)
   Genes: 1284801.3.2606.peg

27. ketol-acid reductoisomerase (2,3-dihydroxy-3-methylbutanoate), EC 1.1.1.86
   (R)-2,3-Dihydroxy-3-methylbutanoate + NADP+ <-> (S)-2-Acetolactate + H+ + NADPH  (cytoplasm)
   Genes: 1284801.3.2606.peg

28. Lipoamide synthase, EC 1.2.4.1
   S-Acetyldihydrolipoamide + Thiamine diphosphate -> Hydroxy ethyl Thiamin diphosphate + lipoamide  (cytoplasm)
   Genes: HK51_RS20495

29. 3-isopropylmalate dehydrogenase (EC 1.1.1.85)
   3-Carboxy-2-hydroxy-4-methylpentanoate + NAD+ <-> 3-Carboxy-4-methyl-2-oxopentanoate + H+ + NADH  (cytoplasm)
   Genes: 1284801.3.1353.peg

30. 2-Oxo-4-methyl-3-carboxypentanoate decarboxylation, EC 1.1.1.85
   3-Carboxy-4-methyl-2-oxopentanoate + H+ -> 4-methyl-2-oxopentanoate + CO2  (cytoplasm)

31. 3-isopropylmalate dehydratase, EC 4.2.1.33
   3-Carboxy-2-hydroxy-4-methylpentanoate <-> 2-Isopropylmaleate + H2O  (cytoplasm)
   Genes: 1284801.3.1354_15.peg or 1284801.3.1355_16.peg

32. 2-isopropylmalate hydratase, EC 4.2.1.33
   2-Isopropylmaleate + H2O <-> 3-Carboxy-3-hydroxy-4-methylpentanoate  (cytoplasm)
   Genes: 1284801.3.1354_15.peg or 1284801.3.1355_16.peg

33. 2-Methylacetyl-CoA thiolase, EC 2.3.1.16
   2-methylacetoacetyl-CoA(4-) + CoA -> Acetyl-CoA + Propanoyl-CoA  (cytoplasm)
   Genes: WP_004151639.1 or HK51_RS15320 or HK51_RS06980 or HK51_RS18530 or HK51_RS09610 or HK51_RS05915

34. (2R,3S)-2-methylmalyl-CoA hydro-lyase (2-methylfumaryl-CoA-forming)
   L-erythro-3-Methylmalyl-CoA <-> H2O + H+ + Mesaconyl-CoA  (cytoplasm)
   Genes: HK51_RS15325 or HK51_RS05920

35. methylmalonate-semialdehyde dehydrogenase (propanol), EC 1.2.1.27
   CoA + NAD+ + Propanal -> H+ + NADH + Propanoyl-CoA  (cytoplasm)
   Genes: HK51_RS07240

36. methylmalonate-semialdehyde dehydrogenase (malonic semialdehyde), EC 1.2.1.27
   CoA + 3-oxopropanoate + NAD+ -> Acetyl-CoA + CO2 + NADH  (cytoplasm)
   Genes: HK51_RS18090

37. 3-oxoacid CoA-transferase (Succinyl-CoA: acetoacetate), EC 2.8.3.5
   Acetoacetate + Succinyl-CoA -> Acetoacetyl-CoA + Succinate  (cytoplasm)
   Genes: HK51_RS09605 or HK51_RS09600

Subsystem: Valine, leucine, and isoleucine metabolism